GCF_964063395.1_Pediococcus_parvulus_F2-sp2-RGJ_protein_gapfilled_noO2_appliedMedium (Shinzen31/content), a genome-scale metabolic model of an organism or community that the file does not name: subsystems with one or two reactions
The model file names no subsystems; reactions are grouped by the subsystem or pathway that their identifiers have in BiGG, VMH, KEGG or MetaCyc, so a group may be only a fragment of its pathway.

Taurine and hypotaurine metabolism
- Acetyl-CoA + Phosphate <-> CoA + Acetylphosphate in the cytosol. acetyl-CoA:phosphate acetyltransferase (EC 2.3.1.8), encoded by WP_367369744.1.
- ATP + Acetate <-> ADP + Acetylphosphate in the cytosol. ATP:acetate phosphotransferase (EC 2.7.2.1, 2.7.2.15), encoded by WP_260266810.1 or WP_367369743.1 or WP_057784373.1.

Biosynthesis of type II polyketide backbone
- 7 Malonyl-CoA + Acetyl-CoA <-> 7 CO2 + 3,5,7,9,11,13,15-Heptaoxo-hexadecanoyl-[acp] + 7 CoA in the cytosol. rxn07125 (EC 2.3.1.-), no gene assigned.
- 8 H+ + 8 Malonyl-CoA + ACP <-> 8 CoA + 8 CO2 + 3,5,7,9,11,13,15-Heptaoxo-hexadecanoyl-[acp] in the cytosol. R09258 (EC 2.3.1.-), no gene assigned.

demethylmenaquinol-8 biosynthesis II
- Farnesylfarnesylgeraniol + 1,4-Dihydroxy-6-naphthoate -> 2-Demethylmenaquinol 8 + CO2 + PPi in the cytosol. RXN-10623 (EC 2.5.1.-), no gene assigned.

superpathway of chorismate metabolism
- H2O + GTP -> Formate + 7,8-Dihydroneopterin 3'-triphosphate + H+ in the cytosol. GTP 7,8-8,9-dihydrolase (EC 3.5.4.16), encoded by WP_057785008.1.
- L-Glutamate -> L-Glutamine + Chorismate in the cytosol. rxn47399_c0 (EC 2.6.1.85), no gene assigned.

Carbon fixation in photosynthetic organisms
- D-fructose-6-phosphate + Phosphate -> D-Erythrose4-phosphate + H2O + Acetylphosphate in the cytosol. D-fructose-6-phosphate D-erythrose-4-phosphate-lyase (adding phosphate; acetyl-phosphate-forming) (EC 4.1.2.22), encoded by WP_367369757.1.
- Sedoheptulose 1,7-bisphosphate <-> Glycerone-phosphate + D-Erythrose4-phosphate in the cytosol. Sedoheptulose 1,7-bisphosphate D-glyceraldehyde-3-phosphate-lyase (EC 4.1.2.-, 4.1.2.13), encoded by WP_057784668.1.

superpathway of menaquinol-8 biosynthesis II
- Cyclic de-hypoxanthine futalosine <-> UNKNOWN + 1,4-Dihydroxy-6-naphthoate in the cytosol. RXN-10622, no gene assigned.
- Adenosine + Chorismate + UNKNOWN <-> 3-{3-[(2R,3S,4R,5R)-5-(6-amino-9H-purin-9-yl)-3,4-dihydroxytetrahydrofuran-2-yl]propanoyl}benzoate in the cytosol. RXN-12345, no gene assigned.

superpathway of fatty acid biosynthesis initiation (E. coli)
- Malonyl-CoA + ACP <-> CoA in the cytosol. rxn46596_c0 (EC 2.3.1.39), no gene assigned.

Nitrogen metabolism
- Carbamate + 2 H+ -> CO2 + NH3 in the cytosol. carbamate hydro-lyase (EC 3.5.1.110, 4.2.1.104), no gene assigned.
- 2 H2O + R-CN <-> NH3 + Carboxylic acid in the cytosol. Nitrile aminohydrolase (EC 3.5.5.1, 3.5.5.2, 3.5.5.5), no gene assigned.

ATP biosynthesis
- ADP [cytosol] + Phosphate [cytosol] + 4 H+ [extracellular space] <-> H2O [cytosol] + ATP [cytosol] + 3 H+ [cytosol]. F(1)-ATPase (EC 3.6.3.14, 7.1.2.2), encoded by WP_068808110.1 or (WP_260266850.1 and WP_260266848.1 and WP_260266849.1 and WP_260266847.1 and WP_057783789.1) or WP_260266851.1 or WP_260266852.1.

heterolactic fermentation
- 6-Phospho-D-gluconate + NAD -> NADH + CO2 + D-Ribulose5-phosphate in the cytosol. rxn11040 (EC 1.1.1.343, 1.1.1.44), encoded by WP_057783128.1.

glycerol degradation V
- Glycerone + Phosphoenolpyruvate <-> Pyruvate + Glycerone-phosphate in the cytosol. Phosphoenolpyruvate:glycerone phosphotransferase (EC 2.7.1.121), encoded by WP_057774159.1.

reductive acetyl coenzyme A pathway I (homoacetogenic bacteria)
- 5-Methyltetrahydrofolate + 2 Oxidized-ferredoxins <-> 2 Reduced-ferredoxins + 2 H+ + 5-10-Methylenetetrahydrofolate in the cytosol. 5-methyltetrahydrofolate:ferredoxin oxidoreductase (EC 1.5.7.1), no gene assigned.

Biosynthesis of siderophore group nonribosomal peptides
- Isochorismate + H2O -> 2,3-Dihydroxy-2,3-dihydrobenzoate + Pyruvate in the cytosol. Isochorismate pyruvate-hydrolase (EC 3.3.2.1), encoded by WP_367369726.1.

Porphyrin and chlorophyll metabolism
- Siroheme + 2 H+ <-> Sirohydrochlorin + Fe2+ in the cytosol. S-Adenosyl-L-methionine:uroporphyrin-III C-methyltransferase (EC 4.99.1.4), no gene assigned.
- tRNA-Glu + ATP + L-Glutamate -> L-Glutamyl-tRNA-Glu + PPi + AMP + H+ in the cytosol. L-Glutamate:tRNA(Glu) ligase (AMP-forming) (EC 6.1.1.17, 6.1.1.24), encoded by WP_057784526.1 or WP_057784526.1.

Glutathione metabolism
- H2O2 + 2 GSH -> Oxidized glutathione + 2 H2O in the cytosol. Glutathione:hydrogen-peroxide oxidoreductase (EC 1.11.1.9), encoded by WP_260267100.1 or WP_260267989.1.
- Cys-Gly + H2O <-> Glycine + L-Cysteine in the cytosol. L-cysteinylglycine dipeptidase (EC 3.4.11.1, 3.4.11.2, 3.4.11.23), encoded by WP_367365062.1 or WP_068807631.1.

peptidoglycan biosynthesis II (staphylococci)
- 2 [N-acetylglucosamine-N-acetylmuramoyl-L-alanyl-D-glutamyl-L-lysyl-(Gly5)-D-alanyl-D-alanine]2 diphospho-undecaprenyl + 3 H2O -> Bactoprenyl diphosphate + N-acetylglucosamine--N-acetylmuramoyl-(tetrapeptide) diphospho-undecaprenol dimer with D,D cross-link (S. aureus) + 4 D-Alanine in the cytosol. RXN-11065 (EC 3.4.16.4), no gene assigned.
- 2 [N-acetylglucosamine-N-acetylmuramoyl-L-alanyl-D-glutamyl-L-lysyl-(Gly5)-D-alanyl-D-alanine]2 diphospho-undecaprenyl <-> D-Alanine + N-acetylglucosamine--N-acetylmuramoyl-(tetrapeptide) diphospho-undecaprenol dimer with D,D cross-link (S. aureus) in the cytosol. rxn44448_c0, no gene assigned.

yersiniabactin biosynthesis
- 3 L-Cysteine + (salicyl)adenylate + 6 NADPH + 3 S-Adenosyl-L-methionine + 3 H+ + Malonyl-CoA <-> Yersiniabactin + 8 H2O + 6 NADP + CoA + AMP in the cytosol. rxn44229_c0, no gene assigned.
- NADPH + 3 S-Adenosyl-L-methionine + 8 H+ + Malonyl-CoA + 3 L-Cysteine + (salicyl)adenylate -> 8 H2O + NADP + CoA + AMP + 3 S-Adenosyl-homocysteine + Yersiniabactin in the cytosol. yersiniabactin synthase, no gene assigned.

pyoverdine I biosynthesis
- L-Arginine + L-Tyrosine + L-2,4-Diaminobutyrate + 2 N5-formyl-N5-hydroxy-L-ornithine + L-Glutamate + L-Lysine + 2 L-Serine + 2 L-Threonine <-> ferribactin + 12 H2O in the cytosol. RXN-11126, no gene assigned.
- 11 ATP + L-Glutamate + L-Lysine + L-Arginine + 2 L-Serine + L-Tyrosine + 2 L-Threonine + L-2,4-Diaminobutyrate + 2 N5-formyl-N5-hydroxy-L-ornithine <-> H2O + 11 PPi + 11 AMP + 22 H+ + ferribactin in the cytosol. rxn42091_c0, no gene assigned.

rubber biosynthesis
- Isopentenyldiphosphate + Farnesyldiphosphate -> trans,trans,cis-Geranylgeranyl diphosphate + PPi + H+ in the cytosol. Farnesyl diphosphate:Isopentenyl diphosphate farnesyl cistransferase (EC 2.5.1.-), encoded by WP_286984557.1.

Pentose and glucuronate interconversions
- UTP + Glucose-1-phosphate -> PPi + UDP-glucose in the cytosol. UTP:alpha-D-glucose-1-phosphate uridylyltransferase (EC 2.7.7.9), encoded by WP_260266939.1.
- L-Lyxitol + NADP <-> L-Arabinose + NADPH + H+ in the cytosol. L-Arabitol:NADP+ 1-oxidoreductase (EC 1.1.1.21), encoded by WP_057783311.1 or WP_057783643.1 or WP_068807006.1 or WP_057784435.1.

archaetidylserine and archaetidylethanolamine biosynthesis
- 16 Oxidized-ferredoxins + (2S)-2,3-bis{[(3R,7R,11R)-3,7,11,15-tetramethylhexadecyl]oxy}propyl phosphate <-> 16 H+ + 2,3-Bis-O-(geranylgeranyl)glycerol 1-phosphate + 16 Reduced-ferredoxins in the cytosol. rxn45744_c0, no gene assigned.

Aminoacyl-tRNA biosynthesis
- tRNA(Pro) + ATP + L-Proline -> L-Prolyl-tRNA(Pro) + PPi + AMP + 2 H+ in the cytosol. L-Proline:tRNA(Pro) ligase (AMP-forming) (EC 6.1.1.15), encoded by WP_367369497.1.

Lipopolysaccharide biosynthesis
- HMA + UDP-N-acetylglucosamine + H+ -> UDP-3-O-(beta-hydroxymyristoyl)-N-acetylglucosamine + ACP in the cytosol. (R)-3-Hydroxytetradecanoly-[acyl-carrier-protein]:UDP-N-acetyl-glucosamine 3-O-(3-hydroxytetradecanoyl)transferase (EC 2.3.1.129), encoded by WP_057783534.1.

1,3-propanediol biosynthesis (engineered)
- D-Glucose [extracellular space] + H+ [extracellular space] <-> D-Glucose [cytosol] + H+ [cytosol]. D-glucose transport in via proton symport, encoded by WP_057784669.1.

Sulfur metabolism
- 3-phosphoadenylylsulfate + trdrd -> Adenosine 3-5-bisphosphate + H+ + Sulfite + trdox in the cytosol. adenosine 3',5'-bisphosphate,sulfite:oxidized-thioredoxin oxidoreductase (3'-phosphoadenosine-5'-phosphosulfate -forming) (EC 1.8.4.8), encoded by WP_057783194.1 or WP_057783702.1.

pentose phosphate pathway (oxidative branch) I
- NADP + D-glucose-6-phosphate <-> 6-phospho-D-glucono-1-5-lactone + NADPH + H+ in the cytosol. D-glucose-6-phosphate:NADP+ 1-oxidoreductase (EC 1.1.1.363, 1.1.1.49), encoded by WP_367369525.1.

enterobacterial common antigen biosynthesis
- UDP-N-acetylglucosamine + Undecaprenylphosphate <-> Undecaprenyl diphospho N-acetyl-glucosamine + UMP in the cytosol. UDP-N-acetyl-D-glucosamine:undecaprenyl-phosphate N-acetyl-D-glucosamine phosphotransferase (EC 2.7.8.33), encoded by WP_057784328.1.

S-adenosyl-L-methionine cycle I
- S-Ribosylhomocysteine -> 4-5-dihydroxy-2-3-pentanedione + Homocysteine in the cytosol. S-ribosylhomocysteine lyase (EC 4.4.1.21), encoded by WP_057782956.1.

prenylated FMNH2 biosynthesis
- FMNH2 + DMAP <-> 3,3,4,5-tetramethyl-7-[(2S,3S,4R)-2,3,4-trihydroxy-5-(phosphonatooxy)pentyl]-2,3-dihydro-1H,7H-naphtho[1,8-fg]pteridine-9,11(8H,10H)-dione + Phosphate in the cytosol. rxn46694_c0 (EC 2.5.1.129), encoded by WP_068807941.1.

Propanoate metabolism
- Propionyl-CoA + Phosphate <-> Propionyl phosphate + CoA in the cytosol. propanoyl-CoA:phosphate propanoyltransferase (EC 2.3.1.-, 2.3.1.222, 2.3.1.8), encoded by WP_367369744.1.
- Propanal + NADH + H+ <-> Optal + NAD in the cytosol. Propane-1,3-diol:NAD+ 1-oxidoreductase (EC 1.1.1.1, 1.1.1.202), encoded by WP_367365218.1 or WP_260266890.1 or WP_260274718.1.

N10-formyl-tetrahydrofolate biosynthesis
- H4PteGlun + NAD + Glycine <-> NADH + CO2 + NH3 in the cytosol. rxn43154_c0, no gene assigned.

superpathway of purine nucleotides de novo biosynthesis II
- H2O + CO2 -> GTP + Formate + H+ in the cytosol. rxn42885_c0 (EC 1.1.98.6), no gene assigned.

Tryptophan metabolism
- 2-Amino-3-carboxymuconate semialdehyde -> Quinolinate + H2O in the cytosol. rxn02989, no gene assigned.

L-lysine degradation VII
- 2-Oxo-6-aminocaproate + H2O2 -> 5-Aminopentanoate + H2O + CO2 in the cytosol. RXN-8243, no gene assigned.

phenylmercury acetate degradation
- Hg + NADP <-> NADPH + H+ + Hg2+ in the cytosol. Hg:NADP+ oxidoreductase (EC 1.16.1.1), encoded by WP_317763170.1.

Styrene degradation
- Styrene + NADPH + O2 + FAD + 3 H+ -> Styrene oxide + H2O + NADP + FADH2 in the cytosol. R05488 (EC 1.14.13.-), no gene assigned.

poly(ribitol phosphate) wall teichoic acid biosynthesis I (B. subtilis)
- UDP-N-acetyl-D-mannosamine + Undecaprenyl diphospho N-acetyl-glucosamine <-> UDP + N-Acetyl-beta-D-mannosaminyl-1,4-N-acetyl-D- glucosaminyldiphosphoundecaprenol in the cytosol. UDP-N-acetyl-D-mannosamine:N-acetyl-beta-D-glucosaminyldiphosphoundecaprenol beta-1,4-N-acetylmannosaminyltransferase (EC 2.4.1.187), encoded by WP_057784635.1.

fatty acid biosynthesis (plant mitochondria)
- 2 Malonyl-acyl-carrierprotein- <-> 2 CO2 + Acetoacetyl-ACP + ACP in the cytosol. RXN-12361 (EC 2.3.1.-), no gene assigned.

Synthesis and degradation of ketone bodies
- Acetoacetyl-CoA + H2O + Acetyl-CoA -> HMG-CoA + CoA + H+ in the cytosol. acetyl-CoA:acetoacetyl-CoA C-acetyltransferase (thioester-hydrolysing, carboxymethyl-forming) (EC 2.3.3.10, 4.1.3.5), encoded by WP_068807518.1.

superpathway of methylglyoxal degradation
- D-Lactate + Ubiquinone-8 -> Pyruvate + Ubiquinol-8 in the cytosol. D-lactate dehydrogenase (EC 1.1.-.-, 1.1.2.4, 1.1.5.-), encoded by WP_367369498.1.

Inositol phosphate metabolism
- Inositol 1-phosphate + H2O -> L-Inositol + Phosphate in the cytosol. 1D-myo-Inositol 1-phosphate phosphohydrolase (EC 3.1.3.25), encoded by WP_057783875.1.
- Inositol 4-phosphate + H2O -> Phosphate + L-Inositol in the cytosol. 1D-myo-Inositol 4-phosphate phosphohydrolase (EC 3.1.3.25), encoded by WP_057783875.1.

ketogluconate metabolism
- 2-Dehydro-D-gluconate + NADP <-> 2,5-diketo-D-gluconate + NADPH + H+ in the cytosol. 2-dehydro-D-gluconate:NADP+ 2-oxidoreductase (EC 1.1.1.274), encoded by WP_068805780.1.

hydrogen production I
- NAD + 2 H2 + 2 Oxidized-ferredoxins <-> NADH + 3 H+ + 2 Reduced-ferredoxins in the cytosol. bifurcating [FeFe] hydrogenase (EC 1.12.1.4), no gene assigned.

poly(glycerol phosphate) wall teichoic acid biosynthesis
- CMP -> CDPglycerol in the cytosol. CDPglycerol:poly(glycerophosphate) glycerophosphotransferase (EC 2.7.8.12), no gene assigned.

sedoheptulose bisphosphate bypass
- Sedoheptulose7-phosphate + ATP -> Sedoheptulose 1,7-bisphosphate + ADP + H+ in the cytosol. ATP:Sedoheptulose 7-phosphate 1-phosphotransferase (EC 2.7.1.11), encoded by WP_057782265.1.

D-Alanine metabolism
- L-Alanine <-> D-Alanine in the cytosol. alanine racemase (EC 5.1.1.1), encoded by WP_367369561.1 or WP_057783049.1.
- ATP + 2 D-Alanine -> ADP + Phosphate + H+ + Ala-Ala in the cytosol. D-AlanineD-Alanine ligase (ADP-forming) (EC 6.3.2.4), encoded by WP_260274966.1.

Phenylalanine metabolism
- 2-Oxoglutarate + L-Phenylalanine <-> Phenylpyruvate + L-Glutamate in the cytosol. L-Phenylalanine:2-oxoglutarate aminotransferase (EC 2.6.1.1, 2.6.1.5, 2.6.1.57), encoded by WP_068806728.1 or WP_057783053.1 or WP_367369737.1.
- NAD + CoA + Acetaldehyde <-> NADH + Acetyl-CoA + H+ in the cytosol. acetaldehyde:NAD+ oxidoreductase (CoA-acetylating) (EC 1.2.1.10), encoded by WP_367365218.1 or WP_260266890.1 or WP_260274718.1 or WP_260274718.1.

Glyoxylate and dicarboxylate metabolism
- NAD + Glycerate <-> Tartronate semialdehyde + NADH + H+ in the cytosol. (R)-Glycerate:NAD+ oxidoreductase (EC 1.1.1.60), encoded by WP_367369637.1.
- NADP + Glycerate <-> NADPH + H+ + Tartronate semialdehyde in the cytosol. (R)-Glycerate:NADP+ oxidoreductase (EC 1.1.1.60), encoded by WP_367369637.1.

glutamate removal from folates
- 2 H2O + H4PteGlun <-> 2 L-Glutamate + Tetrahydrofolate in the cytosol. Folatepolyglutamate(n) (EC 3.4.19.9), no gene assigned.

nitrogen fixation I (ferredoxin)
- 16 H2O + 16 ATP + N2 + 8 Reduced-ferredoxins <-> 16 ADP + 16 Phosphate + 2 NH3 + 6 H+ + H2 + 8 Oxidized-ferredoxins in the cytosol. NITROGENASE-RXN (EC 1.18.6.1), no gene assigned.

adenosylcobalamin biosynthesis I (anaerobic)
- Co2+ + Sirohydrochlorin <-> 2 H+ in the cytosol. rxn41859_c0 (EC 4.99.1.3), no gene assigned.

L-lysine biosynthesis I
- Pyruvate + L-Aspartate4-semialdehyde -> 2 H2O + H+ + Dihydrodipicolinate in the cytosol. L-Aspartate-4-semialdehyde hydro-lyase (adding pyruvate and cyclizing) (EC 4.2.1.52), encoded by WP_229923054.1.

Citrate cycle (TCA cycle)
- ATP + Pyruvate + H2CO3 -> ADP + Phosphate + Oxaloacetate + H+ in the cytosol. Pyruvate:carbon-dioxide ligase (ADP-forming) (EC 6.4.1.1), encoded by WP_367369513.1.

Thiamine metabolism
- ATP + Thiamin -> AMP + TPP + H+ in the cytosol. ATP:thiamine diphosphotransferase (EC 2.7.6.2), encoded by WP_057783525.1.

Lysine degradation
- 2-Oxo-6-aminocaproate -> delta1-Piperideine-2-carboxylate + H2O + H+ in the cytosol. 6-Amino-2-oxohexanoate cyclation, no gene assigned.

lovastatin biosynthesis
- 11 NADPH + S-Adenosyl-L-methionine + Acetyl-CoA + 18 H+ + 8 Malonyl-CoA -> 6 H2O + 11 NADP + 9 CoA + 8 CO2 + S-Adenosyl-homocysteine + Dihydromonacolin L in the cytosol. acyl-CoA:malonyl-CoA C-acyltransferase (decarboxylating, oxoacyl- and enoyl-reducing, thioester-hydrolysing) (EC 2.3.1.161), no gene assigned.

Valine, leucine and isoleucine biosynthesis
- 2-isopropyl-3-oxosuccinate + H+ -> 4MOP + CO2 in the cytosol. 2-Oxo-4-methyl-3-carboxypentanoate decarboxylation, no gene assigned.

9-decynoate biosynthesis
- ATP + Decanoate + ACP -> PPi + AMP + H+ + Decanoyl-ACP in the cytosol. acyl-[acyl-carrier-protein] synthetase  (n-C10:0) (EC 6.2.1.20), encoded by WP_057783534.1.

(aminomethyl)phosphonate degradation
- H2O + PPi -> 2 Phosphate + H+ in the cytosol. diphosphate phosphohydrolase (EC 3.6.1.1), encoded by WP_367369691.1 or WP_068808279.1.

Benzoate degradation
- 4-Carboxymuconolactone + H+ -> 3-oxoadipate-enol-lactone + CO2 in the cytosol. 4-Carboxymuconolactone carboxy-lyase (EC 4.1.1.44), encoded by WP_367369500.1.